Cardiolipin Biosynthesis CL(10:0/10:0/15:0/29:0) (SMP0002737, PW003535)

Organism: Saccharomyces cerevisiae
Category: Metabolite Pathway / Metabolic

Summary
The biosynthesis of cardiolipin (CL) begins in the endoplasmic reticulum. Glycerone phosphate interacts with an NADPH resulting in the release of NADP and glycerol 3-phosphate. Glycerol 3-phosphate reacts with glycerol-3-phosphate O-acyltransferase resulting in the release of 1-acyl-sn-glycerol 3-phosphate (lysophosphatidic acid or LysoPA). The resulting compound reacts with an acyl-CoA via lysophosphatidate acyltransferase, resulting in the release of a phosphatidic acid (PA or 1,2-diacyl-sn-glycerol 3-phosphate). Phosphatidic acid is transported to the mitochondrial outer membrane. Once in, it gets transported into the mitochondrial inner membrane. The phosphatidic acid reacts with cytidine triphosphate through a phosphatidate cytidyltransferase resulting in the release of a CDP-diacylglycerol (CDP-DG). The resulting compound reacts with a glycerol 3-phosphate through a CDP-diacylglycerol-glycerol-3-phosphate 3-phosphatidyltransferase resulting in the release of cytidine monophosphate and phosphatidylglycerophosphate (PGP). PGP reacts with phosphatidylglycerophosphatase GEP4 resulting in the release of phosphatidylglycerol (PG). PG reacts with a CDP-DG through a cardiolipin synthase resulting in the release of CL and cytidine monophosphate. Cardiolipin remodelling begins with the removal of an acyl chain to form 1-monolysocardiolipin (1-MLCL) via the lipase Cld1p. This is followed by the enzyme Taz1p transferring an acyl chain from a phospholipid (e.g. phosphatidylcholine) to reform cardiolipin.

Reactions and transport
1. Hydrogen Ion + Glycerone phosphate + NADPH => NADP + Glycerol 3-phosphate
2. (2E)-Hexadecenoyl-CoA + Glycerol 3-phosphate => Coenzyme A + 1-palmitoylglycerol 3-phosphate; enzyme: Glycerol-3-phosphate O-acyltransferase (GPT2, SCT1)
3. Palmityl-CoA + 1-palmitoylglycerol 3-phosphate => Coenzyme A + PA(10:0/10:0); enzyme: oleoyl-CoA: lysophosphatidate acyltransferase (LOA1, ALE1, TGL4, SLC1, TGL5)
4. Transport: PA(10:0/10:0) [Mitochondrial Outer Membrane] => PA(10:0/10:0) [Inner Membrane]; transporter: Ups1/Mdm35p heterodimer (UPS1, MDM35)
5. Transport: PA(10:0/10:0) [Endoplasmic Reticulum] => PA(10:0/10:0) [Mitochondrial Outer Membrane]; transporter: ERMES COMPLEX (MMM1, MDM12, MDM10, MDM34)
6. Cytidine triphosphate + Hydrogen Ion + PA(10:0/10:0) => CDP-DG(10:0/10:0) + Pyrophosphate; enzyme: Phosphatidate cytidylyltransferase (CDS1, TAM41); EC 2.7.7.41
7. CDP-DG(10:0/10:0) + Glycerol 3-phosphate => Cytidine monophosphate + PGP(10:0/10:0) + Hydrogen Ion; enzyme: CDP-diacylglycerol--glycerol-3-phosphate 3-phosphatidyltransferase (PGS1); EC 2.7.8.5
8. PGP(10:0/10:0) + Water => PG(10:0/10:0) + Phosphate; enzyme: Phosphatidylglycerophosphatase GEP4, mitochondrial (GEP4); EC 3.1.3.27
9. PG(10:0/10:0) + CDP-DG(15:0/29:0) => Cytidine monophosphate + Hydrogen Ion + CL(10:0/10:0/15:0/29:0); enzyme: Cardiolipin synthase (CMP-forming) (CRD1); EC 2.7.8.41
10. CL(10:0/10:0/15:0/29:0) => CL(10:0/10:0/15:0/29:0) (the change is not specified)
11. CL(10:0/10:0/15:0/29:0) => 1-MLCL(0:0/10:0/15:0/29:0); enzyme: lipase Cldp1 (CENPK1137D_3078)
12. 1-MLCL(0:0/10:0/15:0/29:0) => 2-MLCL(10:0/15:0/29:0/0:0)
13. 2-MLCL(10:0/15:0/29:0/0:0) => 2-MLCL(10:0/15:0/29:0/0:0) (the change is not specified)
14. 2-MLCL(10:0/15:0/29:0/0:0) => CL(10:0/10:0/15:0/29:0); enzyme: transacylase Taz1p (CENPK1137D_1833)

Proteins
Glycerol-3-phosphate O-acyltransferase 2 (GPT2, P36148); Glycerol-3-phosphate O-acyltransferase 1 (SCT1, P32784); acyl-CoA:lyso-phospholipid acyltransferase (ALE1, Q08548); Probable 1-acyl-sn-glycerol-3-phosphate acyltransferase (SLC1, P33333); Lipase 4 (TGL4, P36165); Lysophosphatidic acid:oleoyl-CoA acyltransferase 1 (LOA1, Q06508); Lipase 5 (TGL5, Q12043); CDP-diacylglycerol--glycerol-3-phosphate 3-phosphatidyltransferase (PGS1, P25578); Phosphatidate cytidylyltransferase, mitochondrial (TAM41, P53230); Phosphatidylglycerophosphatase GEP4, mitochondrial (GEP4, P38812); Protein UPS1, mitochondrial (UPS1, Q05776); Mitochondrial distribution and morphology protein 34 (MDM34, P53083); Phosphatidate cytidylyltransferase (CDS1, P38221); Mitochondrial distribution and morphology protein 35 (MDM35, O60200); Maintenance of mitochondrial morphology protein 1 (MMM1, P41800); Mitochondrial distribution and morphology protein 10 (MDM10, P18409); Mitochondrial distribution and morphology protein 12 (MDM12, Q92328); Cardiolipin synthase (CMP-forming) (CRD1, Q07560); lipase Cldp1 (CENPK1137D_3078, N1P9W4); transacylase Taz1p (CENPK1137D_1833, N1NWI7)

Metabolites
(2E)-Hexadecenoyl-CoA; 1-MLCL(0:0/10:0/15:0/29:0); 1-palmitoylglycerol 3-phosphate; 2-MLCL(10:0/15:0/29:0/0:0); CDP-DG(10:0/10:0); CDP-DG(15:0/29:0); CL(10:0/10:0/15:0/29:0); Coenzyme A; Cytidine monophosphate; Cytidine triphosphate; Glycerol 3-phosphate; Glycerone phosphate; Hydrogen Ion; NADP; NADPH; PA(10:0/10:0); PG(10:0/10:0); PGP(10:0/10:0); Palmityl-CoA; Phosphate; Pyrophosphate; Water

References
PMID 8196651, PMID 7961476, PMID 15210723, PMID 7476212, PMID 8789261, PMID 9169874, PMID 11544256, PMID 8196765, PMID 24374639, PMID 7608137, PMID 1332308, PMID 8972579, PMID 8203164